# De Novo Triacylglycerol Biosynthesis TG(18:3(6Z,9Z,12Z)/22:4(7Z,10Z,13Z,16Z)/24:0) (SMP0091077, PW092097)

Organism: Rattus norvegicus
Category: Metabolic

## Description
A triglyceride (TG, triacylglycerol, TAG, or triacylglyceride) is an ester derived from glycerol and three fatty acids. Triglycerides are the main constituents of body fat in humans and other animals, as well as vegetable fat. They are also present in the blood to enable the bidirectional transference of adipose fat and blood glucose from the liver, and are a major component of human skin oils (Wikipedia). De novo biosynthesis of triglycerides is also known as the phosphatidic acid pathway, and it is mainly associated with the liver and adipose tissue. All membrane-localized enzymes are coloured dark green in the image. First, dihydroxyacetone phosphate (or glycerone phosphate) from glycolysis is used by the cytosolic enzyme glycerol-3-phosphate dehydrogenase [NAD(+)] to synthesize sn-glycerol 3-phosphate. Second, the mitochondrial outer membrane enzyme glycerol-3-phosphate acyltransferase esterifies an acyl-group to the sn-1 position of sn-glycerol 3-phosphate to form 1-acyl-sn-glycerol 3-phosphate (lysophosphatidic acid or LPA). The next three steps are localized to the endoplasmic reticulum membrane. The enzyme 1-acyl-sn-glycerol-3-phosphate acyltransferase converts LPA into phosphatidic acid (1,2-diacyl-sn-glycerol 3-phosphate) by esterifying an acyl-group to the sn-2 position of the glycerol backbone. Next, magnesium-dependent phosphatidate phosphatase catalyzes the conversion of phosphatidic acid into diacylglycerol. Last, the enzyme diacylglycerol O-acyltransferase synthesizes triacylglycerol from diacylglycerol and a fatty acyl-CoA.

## Proteins
Glycerol-3-phosphate dehydrogenase [NAD(+)] (Gpd1l, D3ZAP9); Glycerol-3-phosphate acyltransferase 2, mitochondrial (Gpat2, D3ZI76); 1-acylglycerol-3-phosphate O-acyltransferase 1; Lipin 2; Diacylglycerol O-acyltransferase 1 (Dgat1, Q9ERM3)

## Metabolites
Adrenoyl-CoA; Coenzyme A; DG(18:3(6Z,9Z,12Z)/22:4(7Z,10Z,13Z,16Z)/0:0); Dihydroxyacetone phosphate; Glycerol 3-phosphate; Hydrogen Ion; LPA(18:3(6Z,9Z,12Z)/0:0); NAD; NADH; PA(18:3(6Z,9Z,12Z)/22:4(7Z,10Z,13Z,16Z)); Phosphate; TG(18:3(6Z,9Z,12Z)/22:4(7Z,10Z,13Z,16Z)/24:0); Tetracosanoyl-CoA; Water; gamma-Linolenoyl-CoA

## Reactions
1. NADH + Dihydroxyacetone phosphate + Hydrogen Ion => NAD + Glycerol 3-phosphate; catalyst: Glycerol-3-phosphate dehydrogenase [NAD(+)], cytoplasmic (Gpd1l)
2. gamma-Linolenoyl-CoA + Glycerol 3-phosphate => Coenzyme A + LPA(18:3(6Z,9Z,12Z)/0:0); catalyst: Glycerol-3-phosphate acyltransferase 2, mitochondrial (Gpat2)
3. Transport: LPA(18:3(6Z,9Z,12Z)/0:0) [Mitochondrial Outer Membrane] => LPA(18:3(6Z,9Z,12Z)/0:0) [Endoplasmic Reticulum Membrane]
4. LPA(18:3(6Z,9Z,12Z)/0:0) + Adrenoyl-CoA => Coenzyme A + PA(18:3(6Z,9Z,12Z)/22:4(7Z,10Z,13Z,16Z)); catalyst: 1-acylglycerol-3-phosphate O-acyltransferase 1
5. Water + PA(18:3(6Z,9Z,12Z)/22:4(7Z,10Z,13Z,16Z)) => DG(18:3(6Z,9Z,12Z)/22:4(7Z,10Z,13Z,16Z)/0:0) + Phosphate; catalyst: Lipin 2
6. DG(18:3(6Z,9Z,12Z)/22:4(7Z,10Z,13Z,16Z)/0:0) + Tetracosanoyl-CoA => Coenzyme A + TG(18:3(6Z,9Z,12Z)/22:4(7Z,10Z,13Z,16Z)/24:0); catalyst: Diacylglycerol O-acyltransferase (Dgat1)

## Linked pathways
Glycolysis via Dihydroxyacetone phosphate